One subsystem of outputA (diCenzo-GC/Tn-Core), a genome-scale metabolic model of an organism or community that the file does not name: 9 reactions and 6 genes.
The model file names no subsystems; reactions are grouped by the subsystem or pathway that their identifiers have in BiGG, VMH, KEGG or MetaCyc, so a group may be only a fragment of its pathway.

1. L-Tyrosine:2-oxoglutarate aminotransferase, EC 2.6.1.1, 2.6.1.5, 2.6.1.57
   2-Oxoglutarate + L-Tyrosine ⇌ L-Glutamate + p-hydroxyphenylpyruvate  (cytosol)
   Genes: smc00385

2. rxn03397_c0, EC 2.1.1.201
   S-Adenosyl-L-methionine + 2-Octaprenyl-6-methoxy-1,4-benzoquinone → H+ + S-Adenosyl-homocysteine + 2-Octaprenyl-3-methyl-6-methoxy-1,4-benzoquinone  (cytosol)
   Genes: smc01155

3. 2-Octaprenyl-3-methyl-6-methoxy-1,4-benzoquinone ,NADPH2:oxygen, EC 1.14.13.-
   NADPH + O2 + 2-Octaprenyl-3-methyl-6-methoxy-1,4-benzoquinone → H2O + NADP + 2-Octaprenyl-3-methyl-5-hydroxy-6-methoxy-1,4-benzoquinone  (cytosol)
   Genes: unknown gene

4. 3-demethylubiquinone-9 3-o-methyltransferase, EC 2.1.1.64
   S-Adenosyl-L-methionine + 2-Octaprenyl-3-methyl-5-hydroxy-6-methoxy-1,4-benzoquinone → Ubiquinone-8 + S-Adenosyl-homocysteine  (cytosol)
   Genes: smc02440

5. chorismate pyruvate-lyase (4-hydroxybenzoate-forming), EC 4.1.3.40
   Chorismate → Pyruvate + 4-Hydroxybenzoate  (cytosol)
   Genes: unknown gene

6. Hydroxybenzoate octaprenyltransferase, EC 2.5.1.-, 2.5.1.39
   4-Hydroxybenzoate + Farnesylfarnesylgeraniol → PPi + 3-Octaprenyl-4-hydroxybenzoate  (cytosol)
   Genes: smc00988

7. Octaprenyl-hydroxybenzoate decarboxylase, EC 4.1.1.-
   H+ + 3-Octaprenyl-4-hydroxybenzoate → CO2 + 2-Octaprenylphenol  (cytosol)
   Genes: sma1285

8. rxn03394, EC 1.14.13.-
   H+ + NADPH + O2 + 2-Octaprenylphenol → H2O + NADP + 2-Octaprenyl-6-hydroxyphenol  (cytosol)
   Genes: smc01156

9. 2-octaprenyl-6-hydroxyphenol methylase, EC 2.1.1.222
   S-Adenosyl-L-methionine + 2-Octaprenyl-6-hydroxyphenol → H+ + S-Adenosyl-homocysteine + 2-Octaprenyl-6-methoxyphenol  (cytosol)
   Genes: smc02440

Genes: smc00385, smc01155, sma1285, smc01156, smc00988, smc02440

Subsystem: Ubiquinone and other terpenoid-quinone biosynthesis